2-Oxocarboxylic acid metabolism - Actinomyces timonensis
KEGG pathway atin01210
Organism: Actinomyces timonensis (Prokaryotes > Bacteria > Actinomycetota > Actinomyces)
Genes are placed on KEGG's reference pathway by orthology. The organism may not use every step.
Only part of this genome's gene assignments is listed here.
Class: Pathway map

[Reactions]
  N-Acetyl-L-glutamate 5-phosphate => N-Acetyl-L-glutamate 5-semialdehyde. N-Acetyl-L-glutamate 5-semialdehyde + Orthophosphate + NADP+ <=> N-Acetyl-L-glutamate 5-phosphate + NADPH + H+ (R03443, EC 1.2.1.38). Catalysed by N-acetyl-gamma-glutamyl-phosphate reductase: argC (ABXS69_07090).
  2-Oxoglutarate => Succinyl-CoA. 2-Oxoglutarate + CoA + NAD+ <=> Succinyl-CoA + CO2 + NADH + H+ (R08549, EC 1.2.1.105). Catalysed by dihydrolipoyl dehydrogenase: lpdA (ABXS69_06635).
  2-Oxoadipate => Glutaryl-CoA. 2-Oxoadipate + CoA + NAD+ <=> Glutaryl-CoA + CO2 + NADH + H+ (R01933, EC 1.2.1.-). Catalysed by dihydrolipoyl dehydrogenase: lpdA.
  Pyruvate => Acetyl-CoA. Pyruvate + CoA + NAD+ <=> Acetyl-CoA + CO2 + NADH + H+ (R00209, EC 1.2.1.104). Catalysed by dihydrolipoyl dehydrogenase: lpdA.
  3-Methyl-2-oxobutanoic acid => 2-Methylpropanoyl-CoA. 3-Methyl-2-oxobutanoic acid + CoA + NAD+ <=> 2-Methylpropanoyl-CoA + CO2 + NADH + H+ (R01210, EC 1.2.1.25). Catalysed by dihydrolipoyl dehydrogenase: lpdA.
  (S)-3-Methyl-2-oxopentanoic acid => (S)-2-Methylbutanoyl-CoA. (S)-3-Methyl-2-oxopentanoic acid + CoA + NAD+ <=> (S)-2-Methylbutanoyl-CoA + CO2 + NADH + H+ (R03171, EC 1.2.1.25). Catalysed by dihydrolipoyl dehydrogenase: lpdA.
  4-Methyl-2-oxopentanoate => 3-Methylbutanoyl-CoA. 4-Methyl-2-oxopentanoate + CoA + NAD+ <=> 3-Methylbutanoyl-CoA + CO2 + NADH + H+ (R01651, EC 1.2.1.25). Catalysed by dihydrolipoyl dehydrogenase: lpdA.
